GCA_000026225.1 (dienerlab/2026_strain_course): menaquinol-12 biosynthesis
Organism: an organism or community that the file does not name
5 reactions and 2 genes.

- S-Adenosyl-L-methionine + Demethylphylloquinone -> H+ + S-Adenosyl-homocysteine + Vitamin K1 in the cytosol. rxn04674 (EC 2.1.1.163), encoded by CU928158_2_3460.
- 1-4-Dihydroxy-2-naphthoate + Farnesylfarnesylgeraniol -> PPi + CO2 + 2-Demethylmenaquinol 8 in the cytosol. 1,4-dihydroxy-2-naphthoate octaprenyltransferase (EC 2.5.1.74), encoded by CU928158_2_3629.
- S-Adenosyl-L-methionine + 2-Demethylmenaquinol 8 -> H+ + S-Adenosyl-homocysteine + Menaquinol 8 in the cytosol. S-adenosylmethione:2-demthylmenaquinole methyltransferase (menaquinone 8) (EC 2.1.1.163), encoded by CU928158_2_3460.
- 1-4-Dihydroxy-2-naphthoate + all-trans-Hexaprenyl diphosphate -> PPi + CO2 + 2-[(2E,6E,10E,14E,18E)-3,7,11,15,19,23-hexamethyltetracosa-2,6,10,14,18,22-hexaen-1-yl]naphthalene-1,4-diol in the cytosol. 1-4-dihydroxy-2-naphthoate-hexaprenyltransferase (EC 2.5.1.74), encoded by CU928158_2_3629.
- S-Adenosyl-L-methionine + 2-[(2E,6E,10E,14E,18E)-3,7,11,15,19,23-hexamethyltetracosa-2,6,10,14,18,22-hexaen-1-yl]naphthalene-1,4-diol -> H+ + S-Adenosyl-homocysteine + Menaquinol6 in the cytosol. RXN-9220 (EC 2.1.1.163), encoded by CU928158_2_3460.